Folate Metabolism in an organism or community that the file does not name
Subsystem of BC07_30 (blhansen/GEM_method_review), a genome-scale metabolic model of an organism or community that the file does not name. It holds 11 reactions and 8 genes.
The model file names no subsystems; reactions are grouped by the subsystem or pathway that their identifiers have in BiGG, VMH, KEGG or MetaCyc, so a group may be only a fragment of its pathway.

1. formimidoyltransferase cyclodeaminase (FTCD), EC 4.3.1.4
   5-formimidoyltetrahydrofolate(2-) + 2 H+ => (6R)-5,10-methenyltetrahydrofolate + ammonium  (cytoplasm)
   Genes: HGNC:3974

2. methenyltetrahydrofolate cyclohydrolase (MTHFC), EC 1.5.1.15, 3.5.4.9
   H2O + (6R)-5,10-methenyltetrahydrofolate <=> 10-formyltetrahydrofolate(2-) + H+  (cytoplasm)
   Genes: HGNC:7432

3. formyltetrahydrofolate dehydrogenase (FTHFDH), EC 1.5.1.6
   10-formyltetrahydrofolate(2-) + H2O + NADP(3-) => CO2 + H+ + NADPH(4-) + (6S)-5,6,7,8-tetrahydrofolate(2-)  (cytoplasm)
   Genes: HGNC:26777 or HGNC:3978

4. folate reductase (FOLR2), EC 1.5.1.3
   folic acid + NADPH(4-) => dihydrofolate(2-) + NADP(3-)  (cytoplasm)
   Genes: HGNC:2861

5. 5,6,7,8-Tetrahydrofolate:NAD+ oxidoreductase One carbon pool by folate EC:1.5.1.3 (r0224)
   dihydrofolate(2-) + H+ + NADH(2-) => NAD(1-) + (6S)-5,6,7,8-tetrahydrofolate(2-)  (cytoplasm)
   Genes: HGNC:2861

6. Dihydrofolate:NAD+ oxidoreductase Folate biosynthesis EC:1.5.1.3 (r0512)
   dihydrofolate(2-) + NAD(1-) <=> folic acid + NADH(2-)  (cytoplasm)
   Genes: HGNC:2861

7. 5-methyltetrahydrofolate:NAD+ oxidoreductase One carbon pool by folate / Methane metabolism EC:1.5.1.20 (r0792)
   5-methyltetrahydrofolate(2-) + NAD(1-) <=> 2 H+ + (6R)-5,10-methylenetetrahydrofolate(2-) + NADH(2-)  (cytoplasm)
   Genes: HGNC:7436

8. methylenetetrahydrofolate dehydrogenase (NADP) (MTHFD), EC 1.5.1.5
   (6R)-5,10-methylenetetrahydrofolate(2-) + NADP(3-) <=> (6R)-5,10-methenyltetrahydrofolate + NADPH(4-)  (cytoplasm)
   Genes: HGNC:7432 or HGNC:7436

9. 5,10-methylenetetrahydrofolatereductase (NADPH) (MTHFR3), EC 1.5.1.20
   2 H+ + (6R)-5,10-methylenetetrahydrofolate(2-) + NADPH(4-) => 5-methyltetrahydrofolate(2-) + NADP(3-)  (cytoplasm)
   Genes: HGNC:7436

10. Formate-tetrahydrofolate ligase (FTHFL)
   ATP(4-) + formate + (6S)-5,6,7,8-tetrahydrofolate(2-) => 10-formyltetrahydrofolate(2-) + ADP(3-) + phosphate  (cytoplasm)
   Genes: HGNC:7432

11. methylenetetrahydrofolate dehydrogenase (NADP), mitochondrial (MTHFDm), EC 1.5.1.5
   (6R)-5,10-methylenetetrahydrofolate(2-) + NADP(3-) <=> (6R)-5,10-methenyltetrahydrofolate + NADPH(4-)  (mitochondrion)
   Genes: HGNC:21055 or HGNC:7432 or HGNC:7434